Inositol phosphate metabolism in Firmicutes bacterium CAG:110 (metagenomic species pangenome msp_0312)
Subsystem of Gut microbiome atlas model msp_0312, a genome-scale metabolic model of Firmicutes bacterium CAG:110 (metagenomic species pangenome msp_0312). It holds 6 reactions.
The model file names no subsystems; reactions are grouped by the subsystem or pathway that their identifiers have in BiGG, VMH, KEGG or MetaCyc, so a group may be only a fragment of its pathway.

reaction | equation | compartment | EC | gene rule | PMID
myo-Inositol 1-phosphate phosphahydrolase | H2O + Inositol 1-phosphate => Phosphate + H+ + L-Inositol | cytosol | 3.1.3.25 | - | -
myo-Inositol 4-phosphate phosphahydrolase | H2O + Inositol 4-phosphate => Phosphate + H+ + L-Inositol | cytosol | 3.1.3.25 | - | -
2,4,6/3,5-Pentahydroxycyclohexanone hydro-lyase | 2-Inosose => H2O + DKDI | cytosol | 4.2.1.44 | - | -
ATP:5-dehydro-2-deoxy-D-gluconate 6-phosphotransferase | ATP + 5-Dehydro-2-deoxy-D-gluconate => ADP + DKHP | cytosol | 2.7.1.92 | - | -
ATP:1-Phosphatidyl-1D-myo-inositol 4-phosphotransferase | ATP + 1-Phosphatidyl-myo-inositol => ADP + Phosphatidylinositol 4-phosphate | cytosol | 2.7.1.67 | - | -
rxn12146 | 5-Deoxy glucuronic acid <=> DKH | cytosol | 5.3.1.- | - | -